One subsystem of JX_bin_8_pep (JianfengLiu1/Biohydrogen_GEMs_iMeta), a genome-scale metabolic model of an organism or community that the file does not name: 7 reactions and 7 genes.
The model file names no subsystems; reactions are grouped by the subsystem or pathway that their identifiers have in BiGG, VMH, KEGG or MetaCyc, so a group may be only a fragment of its pathway.

1. Citrate synthase, EC 2.3.3.1, 2.3.3.16, 2.3.3.3
   Acetyl-CoA + H2O + Oxaloacetate -> Citrate + Coenzyme A + H+  (cytosol)
   Genes: JX_bin_8_GM001150
   Rhea 16845, 16846; KEGG R00351; MetaNetX MNXR96920

2. Aconitate hydratase, EC 4.2.1.3
   Citrate <-> Isocitrate  (cytosol)
   Genes: JX_bin_8_GM000330 or JX_bin_8_GM000490
   Rhea 10336, 10337; KEGG R01324; MetaNetX MNXR95384

3. Aconitase (half-reaction B, Isocitrate hydro-lyase), EC 4.2.1.3
   Cis-Aconitate + H2O <-> Isocitrate  (cytosol)
   Genes: JX_bin_8_GM000330
   Rhea 22144, 22145; KEGG R01900; MetaNetX MNXR95387

4. Isocitrate dehydrogenase (NADP), EC 1.1.1.42
   Isocitrate + Nicotinamide adenine dinucleotide phosphate <-> 2-Oxoglutarate + CO2 + Nicotinamide adenine dinucleotide phosphate - reduced  (cytosol)
   Genes: JX_bin_8_GM000985
   Rhea 19629, 19630; KEGG R00267; MetaNetX MNXR100781

5. 2-Oxogluterate dehydrogenase, EC 1.2.1.52, 1.2.4.2, 1.8.1.4, 2.3.1.61
   2-Oxoglutarate + Coenzyme A + Nicotinamide adenine dinucleotide -> CO2 + Nicotinamide adenine dinucleotide - reduced + Succinyl-CoA  (cytosol)
   Genes: JX_bin_8_GM000672
   Rhea 27786, 27787; KEGG R08549; MetaNetX MNXR95655

6. Aconitase (half-reaction A, Citrate hydro-lyase), EC 4.2.1.3
   Citrate <-> Cis-Aconitate + H2O  (cytosol)
   Genes: JX_bin_8_GM000330
   Rhea 10228, 10229; KEGG R01325; MetaNetX MNXR95386

7. Fumarase, EC 4.2.1.2
   Fumarate + H2O <-> L-Malate  (cytosol)
   Genes: JX_bin_8_GM001140 and JX_bin_8_GM001141
   Rhea 12460, 12461; KEGG R01082; MetaNetX MNXR99705

Genes: JX_bin_8_GM000330, JX_bin_8_GM000490, JX_bin_8_GM000672, JX_bin_8_GM001150, JX_bin_8_GM001140, JX_bin_8_GM001141, JX_bin_8_GM000985

Subsystem: Citric Acid Cycle